1252_or_mb1_mdr_rdr_dp_mb2_lib_bz_fix (JorgeAEP/JorgeEspejel_MasterThesis): Histidine metabolism
Organism: an organism or community that the file does not name
18 reactions and 16 genes.
The model file names no subsystems; reactions are grouped by the subsystem or pathway that their identifiers have in BiGG, VMH, KEGG or MetaCyc, so a group may be only a fragment of its pathway.

1. Phosphoribosylpyrophosphate synthetase, EC 2.7.6.1
   ATP + Alpha-D-Ribose 5-phosphate <-> AMP + H+ + 5-Phospho-alpha-D-ribose 1-diphosphate  (cytosol)
   Genes: JKJOLH_00048

2. ATP phosphoribosyltransferase, EC 2.4.2.17
   ATP + 5-Phospho-alpha-D-ribose 1-diphosphate -> Diphosphate + 1-(5-Phosphoribosyl)-ATP  (cytosol)
   Genes: JKJOLH_00354

3. Phosphoribosyl-ATP pyrophosphatase, EC 3.6.1.31
   H2O + 1-(5-Phosphoribosyl)-ATP -> H+ + Diphosphate + 1-(5-Phosphoribosyl)-AMP  (cytosol)
   Genes: JKJOLH_01898 or JKJOLH_02383

4. Phosphoribosyl-AMP cyclohydrolase, EC 3.5.4.19
   H2O + 1-(5-Phosphoribosyl)-AMP -> 1-(5-Phosphoribosyl)-5-[(5-phosphoribosylamino)methylideneamino]imidazole-4-carboxamide  (cytosol)
   Genes: JKJOLH_01898

5. 1-(5-phosphoribosyl)-5-[(5-phosphoribosylamino)methylideneamino)imidazole-4-carboxamide isomerase, EC 5.3.1.16
   1-(5-Phosphoribosyl)-5-[(5-phosphoribosylamino)methylideneamino]imidazole-4-carboxamide <-> 5-[(5-phospho-1-deoxyribulos-1-ylamino)methylideneamino]-1-(5-phosphoribosyl)imidazole-4-carboxamide  (cytosol)
   Genes: JKJOLH_01451 or JKJOLH_02122

6. Imidazole-glycerol-3-phosphate synthase, EC 2.4.2.-, 4.1.3.-
   L-Glutamine + 5-[(5-phospho-1-deoxyribulos-1-ylamino)methylideneamino]-1-(5-phosphoribosyl)imidazole-4-carboxamide -> 5-Amino-1-(5-Phospho-D-ribosyl)imidazole-4-carboxamide + D-erythro-1-(Imidazol-4-yl)glycerol 3-phosphate + L-Glutamate + H+  (cytosol)
   Genes: JKJOLH_01449 or JKJOLH_01452 or (JKJOLH_01449 and JKJOLH_01452)

7. Imidazoleglycerol-phosphate dehydratase, EC 4.2.1.19
   D-erythro-1-(Imidazol-4-yl)glycerol 3-phosphate -> H2O + 3-(Imidazol-4-yl)-2-oxopropyl phosphate  (cytosol)
   Genes: JKJOLH_01454

8. Histidinol-phosphate transaminase, EC 2.6.1.9
   L-Glutamate + 3-(Imidazol-4-yl)-2-oxopropyl phosphate -> 2-Oxoglutarate + L-Histidinol phosphate  (cytosol)
   Genes: JKJOLH_00067

9. Histidinol-phosphatase, EC 3.1.3.15
   H2O + L-Histidinol phosphate -> L-Histidinol + Phosphate  (cytosol)
   Genes: JKJOLH_01454

10. Histidinol dehydrogenase, cytosol, EC 1.1.1.23
   H2O + L-Histidinol + 2 NAD+ -> 3 H+ + L-Histidine + 2 NADH  (cytosol)
   Genes: JKJOLH_00353

11. Histidase r, EC 4.3.1.3
   L-Histidine -> Ammonium + Urocanate  (cytosol)
   Genes: JKJOLH_02917

12. Urocanase, EC 4.2.1.49
   H2O + Urocanate -> 4-Imidazolone-5-propanoate  (cytosol)
   Genes: JKJOLH_02919

13. 4 Imidazolone 5 propanoate propionase
   4-Imidazolone-5-propanoate + H2O -> N-Formimino-L-glutamate  (cytosol)
   Genes: JKJOLH_02916

14. N Formimino L glutamate formiminohydrolase
   H2O + N-Formimino-L-glutamate -> Formamide + L-Glutamate  (cytosol)

15. Imidazolonepropionase, EC 3.5.2.7
   4-Imidazolone-5-propanoate + H2O -> N-Formimidoyl-L-glutamate  (cytosol)
   Genes: JKJOLH_02916

16. N formimino L glutamate inimohydrolase
   N-Formimidoyl-L-glutamate + H2O -> N-Formyl-L-glutamate + Ammonium  (cytosol)
   Genes: JKJOLH_00903

17. N Formyl L glutamate amidohydrolase
   H2O + N-Formyl-L-glutamate -> Formate + L-Glutamate  (cytosol)
   Genes: JKJOLH_02918

18. Histidinol dehydrogenase, EC 1.1.1.23
   H2O + L-Histidinol + 2 NAD+ -> 3 H+ + L-Histidine + 2 NADH  (cytosol)
   Genes: JKJOLH_00353

Genes: JKJOLH_02916, JKJOLH_00354, JKJOLH_00903, JKJOLH_00353, JKJOLH_02917, JKJOLH_01454, JKJOLH_00067, JKJOLH_01449, JKJOLH_01452, JKJOLH_02918, JKJOLH_01898, JKJOLH_02383, JKJOLH_01451, JKJOLH_02122, JKJOLH_00048, JKJOLH_02919